Pathway: Metabolic pathways - Engelhardtia mirabilis (part 5 of 6)
KEGG pathway pbap01100
Organism: Engelhardtia mirabilis (Prokaryotes > Bacteria > Planctomycetota > Engelhardtia)
The steps and any description are KEGG's general ones. This genome's genes are matched to them by orthology.
Only part of this genome's gene assignments is listed here.

Further reactions
* Sulfate <=> Adenylyl sulfate. ATP + Sulfate <=> Diphosphate + Adenylyl sulfate (R00529, EC 2.7.7.4). Catalysed by sulfate adenylyltransferase: sat (Pla133_08990).
* Adenylyl sulfate <=> 3'-Phosphoadenylyl sulfate. ATP + Adenylyl sulfate <=> ADP + 3'-Phosphoadenylyl sulfate (R00509, EC 2.7.1.25). Catalysed by adenylylsulfate kinase: sat_cysC (Pla133_09010).
* D-erythro-3-Methylmalate <=> 2-Oxobutanoate. 2-Oxobutanoate + CO2 + NADH + H+ <=> D-erythro-3-Methylmalate + NAD+ (R00994, EC 1.1.1.85). Catalysed by 3-isopropylmalate dehydrogenase: dmlA (Pla133_16320).
* 1,6-Anhydro-N-acetyl-beta-muramate <=> N-Acetylmuramic acid 6-phosphate. ATP + 1,6-Anhydro-N-acetyl-beta-muramate + H2O <=> ADP + N-Acetylmuramic acid 6-phosphate (R12755, EC 2.7.1.170). Catalysed by anhydro-N-acetylmuramic acid kinase: anmK (Pla133_15550).
* dTDP-4-oxo-6-deoxy-D-glucose <=> dTDP-4-amino-4,6-dideoxy-D-galactose. dTDP-4-amino-4,6-dideoxy-D-galactose + 2-Oxoglutarate <=> dTDP-4-oxo-6-deoxy-D-glucose + L-Glutamate (R04438, EC 2.6.1.59). Catalysed by dTDP-4-amino-4,6-dideoxygalactose transaminase: rffA (Pla133_05520).
* Prephenate <=> Phenylpyruvate. Prephenate <=> Phenylpyruvate + H2O + CO2 (R01373, EC 4.2.1.51). Catalysed by prephenate dehydratase: pheA (Pla133_18560).
* Phenylpyruvate <=> L-Phenylalanine. L-Phenylalanine + 2-Oxoglutarate <=> Phenylpyruvate + L-Glutamate (R00694, EC 2.6.1.1, 2.6.1.9). Catalysed by aspartate aminotransferase: aspC; histidinol-phosphate aminotransferase: hisC.
* 1-Acylglycerol <=> Glycerol. 1-Acylglycerol + H2O <=> Glycerol + Fatty acid (R01351, EC 3.1.1.23). Catalysed by acylglycerol lipase: ytpA_2 (Pla133_20590).
* (2R,3S)-3-Isopropylmalate <=> (2S)-2-Isopropyl-3-oxosuccinate. (2R,3S)-3-Isopropylmalate + NAD+ <=> (2S)-2-Isopropyl-3-oxosuccinate + NADH + H+ (R04426, EC 1.1.1.85). Catalysed by 3-isopropylmalate dehydrogenase: dmlA.
* L-Arogenate <=> L-Phenylalanine. L-Arogenate <=> L-Phenylalanine + H2O + CO2 (R00691, EC 4.2.1.51). Catalysed by prephenate dehydratase: pheA.
* O-Acetyl-L-serine + Hydrogen sulfide <=> L-Cysteine. O-Acetyl-L-serine + Hydrogen sulfide <=> L-Cysteine + Acetate (R00897, EC 2.5.1.47). Catalysed by cysteine synthase: cbs (Pla133_52270).
* Starch <=> D-Glucose 1-phosphate. Starch + Orthophosphate <=> Amylose + D-Glucose 1-phosphate (R02111, EC 2.4.1.1). Catalysed by 4-alpha-glucanotransferase: malQ (Pla133_29680).
* D-Arginine <=> 5-Guanidino-2-oxopentanoate. D-Arginine + Acceptor + H2O <=> 5-Guanidino-2-oxopentanoate + Ammonia + Reduced acceptor (R11018, EC 1.4.99.6). Catalysed by D-arginine dehydrogenase: mlr_1 (Pla133_27210).
* Hexadecanoic acid <=> Palmitoyl-CoA. ATP + Hexadecanoic acid + CoA <=> AMP + Palmitoyl-CoA + Diphosphate (R01280, EC 6.2.1.3). Catalysed by long-chain-fatty-acid---CoA ligase: fadD (Pla133_34630).
* Ubiquinone + NADH + H+ => Ubiquinol + NAD+. Ubiquinone + NADH + H+ + 4 H+ <=> Ubiquinol + NAD+ + 4 H+ (R11945, EC 7.1.1.2). Catalysed by NADH-quinone oxidoreductase subunit F: nqo1 (Pla133_02450).
* D-Ribose 5-phosphate <=> 5-Phospho-alpha-D-ribose 1-diphosphate. ATP + D-Ribose 5-phosphate <=> AMP + 5-Phospho-alpha-D-ribose 1-diphosphate (R01049, EC 2.7.6.1). Catalysed by ribose-phosphate pyrophosphokinase: prs2 (Pla133_02980), prs (Pla133_40100).
* 2-Oxoadipate <=> Glutaryl-CoA. 2-Oxoadipate + CoA + NAD+ <=> Glutaryl-CoA + CO2 + NADH + H+ (R01933, EC 1.2.1.-). Catalysed by dihydrolipoyl dehydrogenase: lpd, lpd3, pdhD; 2-oxoglutarate dehydrogenase E2 component (dihydrolipoamide succinyltransferase): sucB.
* Malonyl-[acyl-carrier protein] + Hexadecanoyl-[acp] <=> 3-Oxostearoyl-[acp]. Hexadecanoyl-[acp] + Malonyl-[acyl-carrier protein] <=> 3-Oxostearoyl-[acp] + Acyl-carrier protein + CO2 (R07762, EC 2.3.1.179). Catalysed by 3-oxoacyl-[acyl-carrier-protein] synthase II: fabF_1, fabF_2.
* 3-Oxostearoyl-[acp] <=> (3R)-3-Hydroxyoctadecanoyl-[acyl-carrier protein]. 3-Oxostearoyl-[acp] + NADPH + H+ <=> (3R)-3-Hydroxyoctadecanoyl-[acyl-carrier protein] + NADP+ (R07763, EC 1.1.1.100). Catalysed by 3-oxoacyl-[acyl-carrier protein] reductase: fabG_2, fabG_3, Pla133_26890, fabG_4.
* (3R)-3-Hydroxyoctadecanoyl-[acyl-carrier protein] <=> (2E)-Octadecenoyl-[acp]. (3R)-3-Hydroxyoctadecanoyl-[acyl-carrier protein] <=> (2E)-Octadecenoyl-[acp] + H2O (R07764, EC 2.3.1.-, 4.2.1.-). Catalysed by 3-hydroxyacyl-[acyl-carrier-protein] dehydratase: fabZ_1, fabZ_2.
* (2E)-Octadecenoyl-[acp] <=> Octadecanoyl-[acyl-carrier protein]. (2E)-Octadecenoyl-[acp] + NADH + H+ <=> Octadecanoyl-[acyl-carrier protein] + NAD+ (R07765, EC 1.3.1.9). Catalysed by enoyl-[acyl-carrier protein] reductase I: fabI_1, fabI_2.
* Retinol <=> Retinal. Retinol + NAD+ <=> Retinal + NADH + H+ (R02124, EC 1.1.1.1). Catalysed by S-(hydroxymethyl)glutathione dehydrogenase / alcohol dehydrogenase: flhA_1 (Pla133_34190).
* CoA <=> Acyl-carrier protein. CoA + Apo-[acyl-carrier protein] <=> Adenosine 3',5'-bisphosphate + Acyl-carrier protein (R01625, EC 2.7.8.7, 2.7.8.-). Catalysed by holo-[acyl-carrier protein] synthase: acpS (Pla133_42430); 4'-phosphopantetheinyl transferase: sfp (Pla133_29410).
* Acetoacetyl-CoA <=> (S)-3-Hydroxybutanoyl-CoA. (S)-3-Hydroxybutanoyl-CoA + NADP+ <=> Acetoacetyl-CoA + NADPH + H+ (R01976, EC 1.1.1.157). Catalysed by 3-hydroxybutyryl-CoA dehydrogenase: mmgB_1, mmgB_2, mmgB_3.
* (S)-3-Hydroxybutanoyl-CoA <=> (R)-3-Hydroxybutanoyl-CoA (R03276, EC 5.1.2.3). Catalysed by 3-hydroxyacyl-CoA dehydrogenase / enoyl-CoA hydratase / 3-hydroxybutyryl-CoA epimerase: fadJ.
* Propanoyl-CoA <=> Propanoyl phosphate. Propanoyl-CoA + Orthophosphate <=> Propanoyl phosphate + CoA (R00921, EC 2.3.1.8). Catalysed by phosphate acetyltransferase: eutD.
* Propanoyl-CoA <=> 2-Methylacetoacetyl-CoA. Propanoyl-CoA + Acetyl-CoA <=> CoA + 2-Methylacetoacetyl-CoA (R00927, EC 2.3.1.16). Catalysed by acetyl-CoA acyltransferase: Pla133_40790.
* 2,5-Dichloro-4-oxohex-2-enedioate <=> 2,5-Dichloro-carboxymethylenebut-2-en-4-olide. 2,5-Dichloro-carboxymethylenebut-2-en-4-olide + H2O <=> 2,5-Dichloro-4-oxohex-2-enedioate (R06835, EC 3.1.1.45). Catalysed by carboxymethylenebutenolidase: clcD (Pla133_06720).
* Fumarate <=> L-Aspartate. L-Aspartate <=> Fumarate + Ammonia (R00490, EC 4.3.1.1). Catalysed by aspartate ammonia-lyase: aspA (Pla133_34880).
* L-Glutamate <=> L-Glutamine. L-Glutamine + H2O <=> L-Glutamate + Ammonia (R00256, EC 3.5.1.2, 6.3.5.5). Catalysed by glutaminase: glsA (Pla133_12010); carbamoyl-phosphate synthase large subunit: carB; carbamoyl-phosphate synthase small subunit: carA; phosphoribosylformylglycinamidine synthase subunit PurQ / glutaminase: purQ.
* 2-Oxoglutaramate <=> 2-Oxoglutarate. 2-Oxoglutaramate + H2O <=> 2-Oxoglutarate + Ammonia (R00269, EC 3.5.1.3). Catalysed by omega-amidase: Pla133_16050.
* L-Glutamate <=> (S)-1-Pyrroline-5-carboxylate. (S)-1-Pyrroline-5-carboxylate + NAD+ + 2 H2O <=> L-Glutamate + NADH + H+ (R00707, EC 1.2.1.88). Catalysed by 1-pyrroline-5-carboxylate dehydrogenase: rocA.
* 2-Oxoglutarate <=> L-Glutamate. L-Glutamate + NAD+ + H2O <=> 2-Oxoglutarate + Ammonia + NADH + H+ (R00243, EC 1.4.1.3). Catalysed by glutamate dehydrogenase (NAD(P)+): gdhA_2, rocG.
* (4R)-4-Hydroxy-2-oxoglutarate <=> L-erythro-4-Hydroxyglutamate. L-erythro-4-Hydroxyglutamate + 2-Oxoglutarate <=> (4R)-4-Hydroxy-2-oxoglutarate + L-Glutamate (R05052, EC 2.6.1.1). Catalysed by aspartate aminotransferase: aspC.
* L-erythro-4-Hydroxyglutamate <=> L-1-Pyrroline-3-hydroxy-5-carboxylate. L-1-Pyrroline-3-hydroxy-5-carboxylate + NAD+ + 2 H2O <=> L-erythro-4-Hydroxyglutamate + NADH + H+ (R04444, EC 1.2.1.88). Catalysed by 1-pyrroline-5-carboxylate dehydrogenase: rocA.
* L-erythro-4-Hydroxyglutamate <=> L-1-Pyrroline-3-hydroxy-5-carboxylate. L-1-Pyrroline-3-hydroxy-5-carboxylate + NADP+ + 2 H2O <=> L-erythro-4-Hydroxyglutamate + NADPH + H+ (R04445, EC 1.2.1.88). Catalysed by 1-pyrroline-5-carboxylate dehydrogenase: rocA.
* L-erythro-4-Hydroxyglutamate <=> L-4-Hydroxyglutamate semialdehyde. L-erythro-4-Hydroxyglutamate + NADH + H+ <=> L-4-Hydroxyglutamate semialdehyde + NAD+ + H2O (R05051, EC 1.2.1.88). Catalysed by 1-pyrroline-5-carboxylate dehydrogenase: rocA.
* Glyoxylate <=> Glycolate. Glycolate + Acceptor <=> Glyoxylate + Reduced acceptor (R00476, EC 1.1.99.14). Catalysed by glycolate dehydrogenase iron-sulfur subunit: lutA.
* L-Serine + Glyoxylate <=> Glycine + Hydroxypyruvate. L-Serine + Pyruvate <=> Hydroxypyruvate + L-Alanine (R00585, EC 2.6.1.51). Catalysed by alanine-glyoxylate transaminase / serine-glyoxylate transaminase / serine-pyruvate transaminase: pucG.
* Hydroxypyruvate <=> 2-Hydroxy-3-oxopropanoate (R01394, EC 5.3.1.22). Catalysed by hydroxypyruvate isomerase: hyi (Pla133_06100).
* Glycine <=> L-Threonine. L-Threonine <=> Glycine + Acetaldehyde (R00751, EC 4.1.2.48). Catalysed by threonine aldolase: ltaA_2 (Pla133_23480).
* Acetate <=> Acetyl adenylate. ATP + Acetate <=> Diphosphate + Acetyl adenylate (R00316, EC 6.2.1.1). Catalysed by acetyl-CoA synthetase: acsA.
* Acetyl adenylate <=> Acetyl-CoA. Acetyl adenylate + CoA <=> AMP + Acetyl-CoA (R00236, EC 6.2.1.1). Catalysed by acetyl-CoA synthetase: acsA.
* Pyruvate <=> Acetyl phosphate. Pyruvate + Orthophosphate + Oxygen <=> Acetyl phosphate + Hydrogen peroxide + CO2 (R00207, EC 1.2.3.3). Catalysed by pyruvate oxidase: ydaP_2 (Pla133_22100).
* Acetyl phosphate <=> Acetate. Acetyl phosphate + H2O <=> Acetate + Orthophosphate (R00317, EC 3.6.1.7). Catalysed by acylphosphatase: acyP (Pla133_45490).
* Pyruvate <=> L-Cysteine. L-Cysteine + H2O <=> Hydrogen sulfide + Pyruvate + Ammonia (R00782, EC 4.4.1.1). Catalysed by cystathionine gamma-lyase: mccB.
* L-Cystine <=> Thiocysteine. L-Cystine + H2O <=> Pyruvate + Ammonia + Thiocysteine (R02408, EC 4.4.1.1). Catalysed by cystathionine gamma-lyase: mccB.
* L-Cysteate <=> 3-Sulfopyruvate. L-Cysteate + 2-Oxoglutarate <=> 3-Sulfopyruvate + L-Glutamate (R02433, EC 2.6.1.1). Catalysed by aspartate aminotransferase: aspC.
* 3-Sulfinylpyruvate <=> 3-Sulfino-L-alanine. 3-Sulfino-L-alanine + 2-Oxoglutarate <=> 3-Sulfinylpyruvate + L-Glutamate (R02619, EC 2.6.1.1). Catalysed by aspartate aminotransferase: aspC.
* L-Cysteine + [Enzyme]-cysteine <=> [Enzyme]-S-sulfanylcysteine. [Enzyme]-cysteine + L-Cysteine <=> [Enzyme]-S-sulfanylcysteine + L-Alanine (R07460, EC 2.8.1.7). Catalysed by cysteine desulfurase: nifS (Pla133_42180), iscS_1 (Pla133_43920), iscS_2 (Pla133_52510).
* Mercaptopyruvate <=> L-Cysteine. L-Cysteine + 2-Oxoglutarate <=> Mercaptopyruvate + Glutamate (R00896, EC 2.6.1.1). Catalysed by aspartate aminotransferase: aspC.
* Phosphoenolpyruvate <=> Pyruvate. Nucleoside triphosphate + Pyruvate <=> NDP + Phosphoenolpyruvate (R02320, EC 2.7.1.40). Catalysed by pyruvate kinase: pyk.
* Oxaloacetate <=> L-Aspartate. L-Aspartate + H2O + Oxygen <=> Oxaloacetate + Ammonia + Hydrogen peroxide (R00357, EC 1.4.3.16). Catalysed by L-aspartate oxidase: nadB.
* 2-Oxoglutarate <=> Succinyl-CoA. 2-Oxoglutarate + CoA + NAD+ <=> Succinyl-CoA + CO2 + NADH + H+ (R08549, EC 1.2.1.105). Catalysed by 2-oxoglutarate dehydrogenase E1 component: sucA; dihydrolipoyl dehydrogenase: lpd, lpd3, pdhD; 2-oxoglutarate dehydrogenase E2 component (dihydrolipoamide succinyltransferase): sucB.
* D-Glutamate <=> D-Glutamine. D-Glutamine + H2O <=> D-Glutamate + Ammonia (R01579, EC 3.5.1.2). Catalysed by glutaminase: glsA; phosphoribosylformylglycinamidine synthase subunit PurQ / glutaminase: purQ.
* 2-Methylpropanoyl-CoA <=> 2-Methylprop-2-enoyl-CoA. 2-Methylpropanoyl-CoA + Acceptor <=> 2-Methylprop-2-enoyl-CoA + Reduced acceptor (R02661, EC 1.3.8.1). Catalysed by butyryl-CoA dehydrogenase: acdA_1, acdA_2.
* 2-Methylprop-2-enoyl-CoA <=> (S)-3-Hydroxyisobutyryl-CoA. 2-Methylprop-2-enoyl-CoA + H2O <=> (S)-3-Hydroxyisobutyryl-CoA (R04224, EC 4.2.1.17). Catalysed by 3-hydroxyacyl-CoA dehydrogenase / enoyl-CoA hydratase / 3-hydroxybutyryl-CoA epimerase: fadJ.
* 2-Benzylmalic acid <=> 3-Benzylmalic acid (R10501, EC 4.2.1.-). Catalysed by 3-benzylmalate isomerase: dmdA (Pla133_16310).
* L-Phenylalanine <=> 2-Phenylacetamide. L-Phenylalanine + Oxygen <=> 2-Phenylacetamide + CO2 (R00698, EC 1.11.1.21). Catalysed by catalase-peroxidase: katG (Pla133_12280).
* (S)-4-Hydroxymandelate <=> 4-Hydroxyphenylglyoxylate. (S)-4-Hydroxymandelate + Oxygen <=> 4-Hydroxyphenylglyoxylate + Hydrogen peroxide (R06633, EC 1.1.3.46). Catalysed by 4-hydroxymandelate oxidase: mdlB (Pla133_04810).
* 4-Coumaryl alcohol <=> p-Hydroxyphenyl lignin (R04007, EC 1.11.1.21). Catalysed by catalase-peroxidase: katG.
* Coniferyl alcohol <=> Guaiacyl lignin (R02596, EC 1.11.1.21). Catalysed by catalase-peroxidase: katG.
* Sinapyl alcohol <=> Syringyl lignin (R03919, EC 1.11.1.21). Catalysed by catalase-peroxidase: katG.
* Itaconate <=> Itaconyl-CoA. ATP + Itaconate + CoA <=> ADP + Orthophosphate + Itaconyl-CoA (R02404, EC 6.2.1.5). Catalysed by succinyl-CoA synthetase alpha subunit: sucD; succinyl-CoA synthetase beta subunit: sucC.
* D-Fructose 6-phosphate <=> D-Fructose 1,6-bisphosphate. Diphosphate + D-Fructose 6-phosphate <=> Orthophosphate + D-Fructose 1,6-bisphosphate (R00764, EC 2.7.1.90). Catalysed by ATP-dependent phosphofructokinase / diphosphate-dependent phosphofructokinase: pfp.
* Guanosine 3'-diphosphate 5'-triphosphate <=> Guanosine 3',5'-bis(diphosphate). Guanosine 3'-diphosphate 5'-triphosphate + H2O <=> Guanosine 3',5'-bis(diphosphate) + Orthophosphate (R03409, EC 3.6.1.11, 3.6.1.40). Catalysed by exopolyphosphatase / guanosine-5'-triphosphate,3'-diphosphate pyrophosphatase: ppx (Pla133_23190), gppA (Pla133_28230).
* GDP <=> GTP. GTP + Pyruvate <=> GDP + Phosphoenolpyruvate (R00430, EC 2.7.1.40). Catalysed by pyruvate kinase: pyk.
* Guanine <=> GMP. GMP + Diphosphate <=> Guanine + 5-Phospho-alpha-D-ribose 1-diphosphate (R01229, EC 2.4.2.8). Catalysed by hypoxanthine phosphoribosyltransferase: hpt (Pla133_20160).
* Xanthine <=> Xanthosine 5'-phosphate. Xanthosine 5'-phosphate + Diphosphate <=> Xanthine + 5-Phospho-alpha-D-ribose 1-diphosphate (R02142, EC 2.4.2.8). Catalysed by hypoxanthine phosphoribosyltransferase: hpt.
* Xanthosine <=> Xanthine. Xanthosine + Orthophosphate <=> Xanthine + alpha-D-Ribose 1-phosphate (R02297, EC 2.4.2.1). Catalysed by purine-nucleoside phosphorylase: punA_1, punA_2.
* dGTP <=> dGMP. dGTP + H2O <=> dGMP + Diphosphate (R01855, EC 3.6.1.-). Catalysed by XTP/dITP diphosphohydrolase: Pla133_07970.
* dGTP <=> Deoxyguanosine. dGTP + H2O <=> Deoxyguanosine + Triphosphate (R01856, EC 3.1.5.1). Catalysed by dGTPase: dgt (Pla133_47220).
* Deoxyguanosine <=> Guanine. Deoxyguanosine + Orthophosphate <=> Guanine + 2-Deoxy-D-ribose 1-phosphate (R01969, EC 2.4.2.1). Catalysed by purine-nucleoside phosphorylase: punA_1, punA_2.
* Tetrahydrofolate <=> Folinic acid. Folinic acid + L-Glutamate <=> Tetrahydrofolate + N-Formyl-L-glutamate (R03189, EC 2.1.2.5). Catalysed by glutamate formiminotransferase / 5-formyltetrahydrofolate cyclo-ligase: fchA.
* Folinic acid <=> 5,10-Methenyltetrahydrofolate. ATP + Folinic acid + H+ <=> ADP + Orthophosphate + 5,10-Methenyltetrahydrofolate (R02301, EC 6.3.3.2). Catalysed by glutamate formiminotransferase / 5-formyltetrahydrofolate cyclo-ligase: fchA.
* Tetrahydrofolate <=> 10-Formyltetrahydrofolate. L-Methionyl-tRNA + 10-Formyltetrahydrofolate <=> Tetrahydrofolate + N-Formylmethionyl-tRNA (R03940, EC 2.1.2.9). Catalysed by methionyl-tRNA formyltransferase: fmt (Pla133_00140), lgrA (Pla133_04380).
* Tetrahydrofolate <=> 5,10-Methenyltetrahydrofolate. 5'-Phosphoribosylglycinamide + 5,10-Methenyltetrahydrofolate + H2O <=> 5'-Phosphoribosyl-N-formylglycinamide + Tetrahydrofolate (R04326, EC 2.1.2.2). Catalysed by phosphoribosylglycinamide formyltransferase 1: purN.
* P1,P4-Bis(5'-adenosyl)tetraphosphate <=> ADP. P1,P4-Bis(5'-adenosyl)tetraphosphate + H2O <=> 2 ADP (R00125, EC 3.6.1.41). Catalysed by bis(5'-nucleosyl)-tetraphosphatase (symmetrical): apaH (Pla133_27050).
* Adenosine <=> Adenine. Adenosine + Orthophosphate <=> Adenine + alpha-D-Ribose 1-phosphate (R01561, EC 2.4.2.1). Catalysed by purine-nucleoside phosphorylase: punA_1, punA_2; purine-nucleoside/S-methyl-5'-thioadenosine phosphorylase / adenosine deaminase: yfiH.
* AMP <=> Adenine. AMP + Diphosphate <=> Adenine + 5-Phospho-alpha-D-ribose 1-diphosphate (R00190, EC 2.4.2.7). Catalysed by adenine phosphoribosyltransferase: apt (Pla133_08060).
* dATP <=> dADP. dATP + Pyruvate <=> dADP + Phosphoenolpyruvate (R01138, EC 2.7.1.40). Catalysed by pyruvate kinase: pyk.
* dADP <=> dAMP. ATP + dAMP <=> ADP + dADP (R01547, EC 2.7.4.3). Catalysed by adenylate kinase: adk.
* Deoxyadenosine <=> Deoxyinosine. Deoxyadenosine + H2O <=> Deoxyinosine + Ammonia (R02556, EC 3.5.4.4). Catalysed by adenosine deaminase: add2.
* Deoxyadenosine <=> Adenine. Deoxyadenosine + Orthophosphate <=> Adenine + 2-Deoxy-D-ribose 1-phosphate (R02557, EC 2.4.2.1). Catalysed by purine-nucleoside phosphorylase: punA_1, punA_2.
* Methanethiol <=> Dimethyl sulfide. S-Adenosyl-L-methionine + Methanethiol <=> S-Adenosyl-L-homocysteine + Dimethyl sulfide (R11546, EC 2.1.1.334). Catalysed by methanethiol S-methyltransferase: Pla133_19170.
* 1-(5'-Phosphoribosyl)-5-amino-4-imidazolecarboxamide <=> 5-Amino-4-imidazolecarboxyamide. 1-(5'-Phosphoribosyl)-5-amino-4-imidazolecarboxamide + Diphosphate <=> 5-Amino-4-imidazolecarboxyamide + 5-Phospho-alpha-D-ribose 1-diphosphate (R04378, EC 2.4.2.7). Catalysed by adenine phosphoribosyltransferase: apt.
* Hypoxanthine <=> Deoxyinosine. Deoxyinosine + Orthophosphate <=> Hypoxanthine + 2-Deoxy-D-ribose 1-phosphate (R02748, EC 2.4.2.1). Catalysed by purine-nucleoside phosphorylase: punA_1, punA_2.
* IMP <=> Hypoxanthine. IMP + Diphosphate <=> Hypoxanthine + 5-Phospho-alpha-D-ribose 1-diphosphate (R01132, EC 2.4.2.8). Catalysed by hypoxanthine phosphoribosyltransferase: hpt.
* Dimethylallyl diphosphate <=> tRNA containing 6-isopentenyladenosine. Dimethylallyl diphosphate + tRNA adenine <=> Diphosphate + tRNA containing 6-isopentenyladenosine (R01122, EC 2.5.1.75). Catalysed by tRNA dimethylallyltransferase: miaA (Pla133_21340).
* 3-Methyl-2-oxobutanoic acid <=> L-Valine. L-Valine + H2O + NAD+ <=> 3-Methyl-2-oxobutanoic acid + Ammonia + NADH + H+ (R01434, EC 1.4.1.9). Catalysed by leucine dehydrogenase: ldh_1 (Pla133_08250), ldh_2 (Pla133_19950).
* 3-Methyl-2-oxobutanoic acid <=> [Dihydrolipoyllysine-residue (2-methylpropanoyl)transferase] S-(2-methylpropanoyl)dihydrolipoyllysine. 3-Methyl-2-oxobutanoic acid + Enzyme N6-(lipoyl)lysine <=> [Dihydrolipoyllysine-residue (2-methylpropanoyl)transferase] S-(2-methylpropanoyl)dihydrolipoyllysine + CO2 (R01701, EC 1.2.4.4). Catalysed by 2-oxoisovalerate dehydrogenase E1 component subunit alpha: Pla133_47120; 2-oxoisovalerate dehydrogenase E1 component: bfmBAB.
* 2-Oxobutanoate <=> 2-(alpha-Hydroxypropyl)thiamine diphosphate. 2-Oxobutanoate + Thiamin diphosphate <=> 2-(alpha-Hydroxypropyl)thiamine diphosphate + CO2 (R10996, EC 1.2.4.4). Catalysed by 2-oxoisovalerate dehydrogenase E1 component subunit alpha: Pla133_47120; 2-oxoisovalerate dehydrogenase E1 component: bfmBAB.
* 2-(alpha-Hydroxypropyl)thiamine diphosphate <=> Enzyme N6-(S-propyldihydrolipoyl)lysine. 2-(alpha-Hydroxypropyl)thiamine diphosphate + Enzyme N6-(lipoyl)lysine <=> Enzyme N6-(S-propyldihydrolipoyl)lysine + Thiamin diphosphate (R10997, EC 1.2.4.4). Catalysed by 2-oxoisovalerate dehydrogenase E1 component subunit alpha: Pla133_47120; 2-oxoisovalerate dehydrogenase E1 component: bfmBAB.
* (S)-3-Methyl-2-oxopentanoic acid <=> L-Isoleucine. L-Isoleucine + NAD+ + H2O <=> (S)-3-Methyl-2-oxopentanoic acid + Ammonia + NADH + H+ (R02196, EC 1.4.1.9). Catalysed by leucine dehydrogenase: ldh_1, ldh_2.
* (S)-3-Methyl-2-oxopentanoic acid <=> [Dihydrolipoyllysine-residue (2-methylpropanoyl)transferase] S-(2-methylbutanoyl)dihydrolipoyllysine. (S)-3-Methyl-2-oxopentanoic acid + Enzyme N6-(lipoyl)lysine <=> [Dihydrolipoyllysine-residue (2-methylpropanoyl)transferase] S-(2-methylbutanoyl)dihydrolipoyllysine + CO2 (R04225, EC 1.2.4.4). Catalysed by 2-oxoisovalerate dehydrogenase E1 component subunit alpha: Pla133_47120; 2-oxoisovalerate dehydrogenase E1 component: bfmBAB.
* alpha-D-Glucose <=> D-Fructose (R00878, EC 5.3.1.5). Catalysed by xylose isomerase: xylA (Pla133_36090).
* D-Fructose 1-phosphate <=> Glycerone phosphate. D-Fructose 1-phosphate <=> Glycerone phosphate + D-Glyceraldehyde (R02568, EC 4.1.2.13). Catalysed by fructose-bisphosphate aldolase, class I: fda.
* D-Fructose <=> D-Fructose 1-phosphate. Protein N(pi)-phospho-L-histidine + D-Fructose <=> Protein histidine + D-Fructose 1-phosphate (R03232, EC 2.7.1.202). Catalysed by fructose PTS system EIIA component: fruA (Pla133_22750), manP_2 (Pla133_39070).
* beta-D-Glucose <=> beta-D-Glucose 6-phosphate. ATP + beta-D-Glucose <=> ADP + beta-D-Glucose 6-phosphate (R01600, EC 2.7.1.2). Catalysed by glucokinase: glkA, glcK.
* CTP <=> CMP. CTP + H2O <=> CMP + Diphosphate (R00515, EC 3.6.1.-). Catalysed by nucleoside triphosphate pyrophosphatase: yhdE (Pla133_30460).
* Cytidine <=> Uridine. Cytidine + H2O <=> Uridine + Ammonia (R01878, EC 3.5.4.5). Catalysed by cytidine deaminase: cdd (Pla133_07760).
* Uracil <=> Cytosine. Cytosine + H2O <=> Uracil + Ammonia (R00974, EC 3.5.4.1). Catalysed by cytosine/creatinine deaminase: tadA_1 (Pla133_32400).
* CDP <=> CMP. ATP + CMP <=> ADP + CDP (R00512, EC 2.7.4.25). Catalysed by CMP/dCMP kinase: cmk (Pla133_25300).
* dUDP <=> dUMP. ATP + dUMP <=> ADP + dUDP (R02098, EC 2.7.4.9). Catalysed by dTMP kinase: tmk.
* L-Lysine <=> L-2-Aminoadipate 6-semialdehyde. L-Lysine + NAD+ + H2O <=> L-2-Aminoadipate 6-semialdehyde + NADH + Ammonia + H+ (R00446, EC 1.4.1.18). Catalysed by lysine 6-dehydrogenase: lysDH_2.
* L-Lysine <=> (3S)-3,6-Diaminohexanoate (R00461, EC 5.4.3.2). Catalysed by lysine 2,3-aminomutase: kamA (Pla133_07080).
* L-Serine <=> 5,10-Methylenetetrahydromethanopterin. L-Serine + 5,6,7,8-Tetrahydromethanopterin <=> 5,10-Methylenetetrahydromethanopterin + Glycine + H2O (R09099, EC 2.1.2.1). Catalysed by glycine hydroxymethyltransferase: glyA.
* Uroporphyrinogen I <=> Coproporphyrinogen I. Uroporphyrinogen I <=> Coproporphyrinogen I + 4 CO2 (R04972, EC 4.1.1.37). Catalysed by uroporphyrinogen decarboxylase: hemE.
* Heme <=> Heme O. Heme + H2O + trans,trans-Farnesyl diphosphate <=> Heme O + Diphosphate (R07411, EC 2.5.1.141). Catalysed by heme o synthase: ctaB1 (Pla133_20110).
* Heme O <=> Heme A. Heme O + H2O + 2 Acceptor <=> Heme A + 2 Reduced acceptor (R07412, EC 1.17.99.9). Catalysed by heme a synthase: ctaA (Pla133_20100).
* Hydroxyproline <=> L-1-Pyrroline-3-hydroxy-5-carboxylate. Hydroxyproline + NAD+ <=> L-1-Pyrroline-3-hydroxy-5-carboxylate + NADH + H+ (R03291, EC 1.5.1.2). Catalysed by pyrroline-5-carboxylate reductase: proC.
* Hydroxyproline <=> L-1-Pyrroline-3-hydroxy-5-carboxylate. Hydroxyproline + NADP+ <=> L-1-Pyrroline-3-hydroxy-5-carboxylate + NADPH + H+ (R03293, EC 1.5.1.2). Catalysed by pyrroline-5-carboxylate reductase: proC.
* alpha-D-Ribose 1-phosphate <=> D-Ribose 5-phosphate (R01057, EC 5.4.2.7). Catalysed by phosphopentomutase: deoB (Pla133_01000).
* UMP <=> UTP. UTP + H2O <=> UMP + Diphosphate (R00662, EC 3.6.1.-). Catalysed by nucleoside triphosphate pyrophosphatase: yhdE.
* UMP <=> Uracil. UMP + Diphosphate <=> Uracil + 5-Phospho-alpha-D-ribose 1-diphosphate (R00966, EC 2.4.2.9). Catalysed by uracil phosphoribosyltransferase: upp (Pla133_44620).
* Thiamin diphosphate <=> Thiamin monophosphate. Thiamin diphosphate + H2O <=> Thiamin monophosphate + Orthophosphate (R00615, EC 3.6.1.-). Catalysed by ribosome biogenesis GTPase / thiamine phosphate phosphatase: rsgA_1, rsgA_2.
* Thiamin diphosphate <=> Thiamin triphosphate. Thiamin diphosphate + ADP <=> Thiamin triphosphate + AMP (R11319, EC 2.7.4.3). Catalysed by adenylate kinase: adk.
* Inositol 1-phosphate <=> myo-Inositol. Inositol 1-phosphate + H2O <=> myo-Inositol + Orthophosphate (R01185, EC 3.1.3.25). Catalysed by myo-inositol-1(or 4)-monophosphatase: suhB.
* 2-Polyprenyl-6-methoxy-1,4-benzoquinone <=> 2-Polyprenyl-3-methyl-6-methoxy-1,4-benzoquinone. 2-Polyprenyl-6-methoxy-1,4-benzoquinone + S-Adenosyl-L-methionine <=> 2-Polyprenyl-3-methyl-6-methoxy-1,4-benzoquinone + S-Adenosyl-L-homocysteine (R08774). Catalysed by demethylmenaquinone methyltransferase / 2-methoxy-6-polyprenyl-1,4-benzoquinol methylase: ubiE_1.
* Links Ubiquinol and Ubiquinone. 2 Ubiquinol + Oxygen + 4 H+ <=> 2 Ubiquinone + 2 H2O + 4 H+ (R11325, EC 7.1.1.7). Catalysed by cytochrome bd ubiquinol oxidase subunit I: ythA (Pla133_11760).
* meso-2,6-Diaminoheptanedioate <=> UDP-N-acetylmuramoyl-L-alanyl-gamma-D-glutamyl-meso-2,6-diaminopimelate. ATP + UDP-N-acetylmuramoyl-L-alanyl-D-glutamate + meso-2,6-Diaminoheptanedioate <=> ADP + Orthophosphate + UDP-N-acetylmuramoyl-L-alanyl-gamma-D-glutamyl-meso-2,6-diaminopimelate (R02788, EC 6.3.2.13). Catalysed by UDP-N-acetylmuramoyl-L-alanyl-D-glutamate--2,6-diaminopimelate ligase: murE (Pla133_17800).
* UDP-N-acetylmuramoyl-L-alanyl-gamma-D-glutamyl-meso-2,6-diaminopimelate <=> UDP-N-acetylmuramoyl-L-alanyl-D-glutamyl-6-carboxy-L-lysyl-D-alanyl-D-alanine. ATP + UDP-N-acetylmuramoyl-L-alanyl-gamma-D-glutamyl-meso-2,6-diaminopimelate + D-Alanyl-D-alanine <=> ADP + Orthophosphate + UDP-N-acetylmuramoyl-L-alanyl-D-glutamyl-6-carboxy-L-lysyl-D-alanyl-D-alanine (R04617, EC 6.3.2.10). Catalysed by UDP-N-acetylmuramoyl-tripeptide--D-alanyl-D-alanine ligase: murF (Pla133_17810).
* UDP-N-acetylmuramoyl-L-alanyl-D-glutamyl-6-carboxy-L-lysyl-D-alanyl-D-alanine <=> Undecaprenyl-diphospho-N-acetylmuramoyl-L-alanyl-D-glutamyl-meso-2,6-diaminopimeloyl-D-alanyl-D-alanine. UDP-N-acetylmuramoyl-L-alanyl-D-glutamyl-6-carboxy-L-lysyl-D-alanyl-D-alanine + di-trans,poly-cis-Undecaprenyl phosphate <=> UMP + Undecaprenyl-diphospho-N-acetylmuramoyl-L-alanyl-D-glutamyl-meso-2,6-diaminopimeloyl-D-alanyl-D-alanine (R05630, EC 2.7.8.13). Catalysed by phospho-N-acetylmuramoyl-pentapeptide-transferase: mraY (Pla133_17820).
* UDP-glucose <=> alpha,alpha'-Trehalose 6-phosphate. UDP-glucose + alpha-D-Glucose 6-phosphate <=> UDP + alpha,alpha'-Trehalose 6-phosphate (R02737, EC 2.4.1.15). Catalysed by trehalose 6-phosphate synthase: otsA (Pla133_26910).
* O-Succinyl-L-homoserine <=> 2-Oxobutanoate. O-Succinyl-L-homoserine + H2O <=> 2-Oxobutanoate + Succinate + Ammonia (R00999, EC 2.5.1.48). Catalysed by cystathionine gamma-synthase: metC.
* O-Succinyl-L-homoserine <=> L-Homocysteine. O-Succinyl-L-homoserine + Hydrogen sulfide <=> L-Homocysteine + Succinate (R01288, EC 2.5.1.48). Catalysed by cystathionine gamma-synthase: metC.
* Benzoyl-CoA <=> 4-Hydroxybenzoyl-CoA. 4-Hydroxybenzoyl-CoA + Reduced ferredoxin <=> Benzoyl-CoA + Oxidized ferredoxin + H2O (R05316, EC 1.1.7.1). Catalysed by 4-hydroxybenzoyl-CoA reductase subunit alpha: hcrA (Pla133_36490).
* 3-Hydroxyanthranilate <=> Cinnavalininate. 2 3-Hydroxyanthranilate + 4 Oxygen <=> Cinnavalininate + 2 Superoxide + 2 Hydrogen peroxide + 2 H+ (R02670, EC 1.11.1.21). Catalysed by catalase-peroxidase: katG.
* Nicotinate D-ribonucleoside <=> Nicotinate. Nicotinate D-ribonucleoside + Orthophosphate <=> Nicotinate + alpha-D-Ribose 1-phosphate + H+ (R02295, EC 2.4.2.1). Catalysed by purine-nucleoside phosphorylase: punA_1, punA_2.
* NAD+ <=> NADP+. ATP + NAD+ <=> ADP + NADP+ (R00104, EC 2.7.1.23). Catalysed by NAD+ kinase: ppnK (Pla133_23230).
* NAD+ <=> NADP+. NADPH + NAD+ <=> NADP+ + NADH (R00112, EC 1.6.1.1). Catalysed by NAD(P) transhydrogenase: sthA (Pla133_34160).
* NAD+ <=> Nicotinamide. NAD+ + Histone N6-acetyl-L-lysine + H2O <=> Nicotinamide + Histone-L-lysine + O-Acetyl-ADP-ribose + H+ (R10633, EC 2.3.1.286). Catalysed by NAD-dependent protein deacetylase/lipoamidase: cobB (Pla133_21900).
* NAD+ <=> Nicotinamide. NAD+ + Protein N6-acetyl-L-lysine + H2O <=> Nicotinamide + Protein lysine + O-Acetyl-ADP-ribose + H+ (R10634, EC 2.3.1.286). Catalysed by NAD-dependent protein deacetylase/lipoamidase: cobB.
* dGDP <=> dGTP. dGTP + Pyruvate <=> dGDP + Phosphoenolpyruvate (R01858, EC 2.7.1.40). Catalysed by pyruvate kinase: pyk.
* dGDP <=> dGMP. ATP + dGMP <=> ADP + dGDP (R02090, EC 2.7.4.8). Catalysed by guanylate kinase: gmk.
* dCDP <=> dCMP. ATP + dCMP <=> ADP + dCDP (R01665, EC 2.7.4.25). Catalysed by CMP/dCMP kinase: cmk.
* 4-Methyl-2-oxopentanoate <=> L-Leucine. L-Leucine + H2O + NAD+ <=> 4-Methyl-2-oxopentanoate + Ammonia + NADH + H+ (R01088, EC 1.4.1.9). Catalysed by leucine dehydrogenase: ldh_1, ldh_2.
